One subsystem of GCA_042849935.1 (dienerlab/2026_strain_course), a genome-scale metabolic model of an organism or community that the file does not name: 4 reactions and 3 genes.

reaction | equation | compartment | EC | gene rule | PMID
UDPglucose 4-epimerase | UDP-glucose ⇌ UDP-galactose | cytosol | 5.1.3.2 | BAABZL010000001_1_1343 or BAABZL010000001_1_2680 | -
UDP-D-galactopyranose furanomutase | UDP-galactose ⇌ UDP-D-galacto-1,4-furanose | cytosol | 5.4.99.9 | BAABZL010000001_1_695 | -
UDP-N-acetyl-D-glucosamine 4-epimerase | UDP-N-acetylglucosamine ⇌ UDP-N-acetyl-D-galactosamine | cytosol | 5.1.3.7 | BAABZL010000001_1_1343 or BAABZL010000001_1_2680 | -
dTDPglucose 4-epimerase | dTDPglucose ⇌ dTDP-galactose | cytosol | 5.1.3.2 | BAABZL010000001_1_1343 or BAABZL010000001_1_2680 | -

Subsystem: mycolyl-arabinogalactan-peptidoglycan complex biosynthesis